GCA_040096145.1 (dienerlab/2026_strain_course): L-arginine biosynthesis III (via N-acetyl-L-citrulline)
Organism: an organism or community that the file does not name
10 reactions and 12 genes.

- H2O + 2 ATP + L-Glutamine + H2CO3 → Phosphate + 2 H+ + 2 ADP + L-Glutamate + Carbamoylphosphate in the cytosol. hydrogen-carbonate:L-glutamine amido-ligase (ADP-forming, carbamate-phosphorylating) (EC 6.3.5.5), encoded by JBBMFH010000011_1_38 and JBBMFH010000011_1_39.
- L-Glutamate + Acetyl-CoA → H+ + CoA + N-Acetyl-L-glutamate in the cytosol. Acetyl-CoA:L-glutamate N-acetyltransferase (EC 2.3.1.1), encoded by JBBMFH010000003_1_33 or JBBMFH010000019_1_8.
- ATP + N-Acetyl-L-glutamate ⇌ ADP + n-acetylglutamyl-phosphate in the cytosol. ATP:N-acetyl-L-glutamate 5-phosphotransferase (EC 2.7.2.8), encoded by JBBMFH010000019_1_9.
- Phosphate + NADP + 2-Acetamido-5-oxopentanoate ⇌ H+ + NADPH + n-acetylglutamyl-phosphate in the cytosol. N-acetyl-L-glutamate-5-semialdehyde:NADP+ 5-oxidoreductase (phosphrylating) (EC 1.2.1.38), encoded by JBBMFH010000019_1_10.
- 2-Oxoglutarate + N-Acetylornithine ⇌ L-Glutamate + 2-Acetamido-5-oxopentanoate in the cytosol. N2-Acetyl-L-ornithine:2-oxoglutarate aminotransferase (EC 2.6.1.11), encoded by JBBMFH010000001_1_206 or JBBMFH010000004_1_206 or JBBMFH010000028_1_36 or JBBMFH010000031_1_27.
- H2O + N-Acetylornithine ⇌ Acetate + Ornithine in the cytosol. N2-Acetyl-L-ornithine amidohydrolase (EC 3.5.1.16), encoded by JBBMFH010000019_1_11.
- H2O + N-Acetyl-L-citrulline ⇌ Acetate + Citrulline in the cytosol. N-acetyl-L-citrulline amidohydrolase (EC 3.5.1.16), encoded by JBBMFH010000019_1_11.
- ATP + L-Aspartate + Citrulline → PPi + 2 H+ + AMP + L-Argininosuccinate in the cytosol. L-Citrulline:L-aspartate ligase (AMP-forming) (EC 6.3.4.5), encoded by JBBMFH010000007_1_62.
- L-Argininosuccinate ⇌ Fumarate + L-Arginine in the cytosol. 2-(Nomega-L-arginino)succinate arginine-lyase (fumarate-forming) (EC 4.3.2.1), encoded by JBBMFH010000019_1_8.
- NH3 + 2 ATP + H2CO3 → Phosphate + 2 H+ + 2 ADP + Carbamoylphosphate in the cytosol. rxn07456 (EC 6.3.5.5), encoded by JBBMFH010000011_1_38 and JBBMFH010000011_1_39.